One subsystem of KBase model GCF_000189415.1, a genome-scale metabolic model of Weeksella virosa DSM 16922: 42 reactions and 33 genes.
The model file names no subsystems; reactions are grouped by the subsystem or pathway that their identifiers have in BiGG, VMH, KEGG or MetaCyc, so a group may be only a fragment of its pathway.

1. ATP:CMP phosphotransferase, EC 2.7.4.14, 2.7.4.25
   ATP + CMP + H+ ⇌ ADP + CDP  (cytosol)
   Genes: WEEVI_RS06370

2. 2'-Deoxycytidine diphosphate:oxidized-thioredoxin 2'-oxidoreductase, EC 1.17.4.1
   CDP + trdrd → H2O + dCDP + trdox  (cytosol)
   Genes: (WEEVI_RS10380 and WEEVI_RS00940) or (WEEVI_RS10385 and WEEVI_RS00945)

3. ATP:dCDP phosphotransferase, EC 2.7.4.6
   ATP + dCDP ⇌ ADP + dCTP  (cytosol)
   Genes: WEEVI_RS03230

4. ATP:dCMP phosphotransferase, EC 2.7.4.14, 2.7.4.25
   ATP + H+ + dCMP ⇌ ADP + dCDP  (cytosol)
   Genes: WEEVI_RS06370

5. NADPH:oxidized-thioredoxin oxidoreductase, EC 1.6.4.5, 1.8.1.9
   NADPH + H+ + trdox ⇌ NADP + trdrd  (cytosol)
   Genes: WEEVI_RS09255 and WEEVI_RS06310 and WEEVI_RS10230

6. 2'-Deoxyuridine 5'-diphosphate:oxidized-thioredoxin 2'-oxidoreductase, EC 1.17.4.1
   UDP + trdrd → H2O + dUDP + trdox  (cytosol)
   Genes: (WEEVI_RS10380 and WEEVI_RS00940) or (WEEVI_RS10385 and WEEVI_RS00945)

7. ATP:dUDP phosphotransferase, EC 2.7.4.6
   ATP + dUDP ⇌ ADP + dUTP  (cytosol)
   Genes: WEEVI_RS03230

8. dUTP nucleotidohydrolase, EC 3.6.1.19, 3.6.1.23
   H2O + dUTP → PPi + 2 H+ + dUMP  (cytosol)
   Genes: WEEVI_RS05900

9. ATP:deoxyuridine 5'-phosphotransferase, EC 2.7.1.21
   ATP + Deoxyuridine ⇌ ADP + H+ + dUMP  (cytosol)
   Genes: WEEVI_RS05150

10. 2'-Deoxyuridine 5'-monophosphate phosphohydrolase, EC 3.1.3.5
   H2O + dUMP → Phosphate + Deoxyuridine  (cytosol)
   Genes: (WEEVI_RS10345 and WEEVI_RS10350 and WEEVI_RS04310) or WEEVI_RS06960

11. deoxyuridine:orthophosphate 2-deoxy-D-ribosyltransferase, EC 2.4.2.1, 2.4.2.23, 2.4.2.3
   Phosphate + Deoxyuridine ⇌ Uracil + deoxyribose-1-phosphate  (cytosol)
   Genes: WEEVI_RS08720 and WEEVI_RS10115

12. uracil hydro-lyase (adding D-ribose 5-phosphate;pseudouridine-5'-phosphate-forming), EC 3.2.-.-, 4.2.1.70
   Uracil + ribose-5-phosphate → H2O + Pseudouridine 5'-phosphate  (cytosol)
   Genes: (WEEVI_RS07950 and WEEVI_RS02480) or (WEEVI_RS05745 and WEEVI_RS02590 and WEEVI_RS10305)

13. UMP:diphosphate phospho-alpha-D-ribosyltransferase, EC 2.4.2.9
   Uracil + PRPP → PPi + H+ + UMP  (cytosol)
   Genes: WEEVI_RS04595

14. Uridine 5'-monophosphate phosphohydrolase, EC 3.1.3.5
   H2O + UMP → Phosphate + Uridine  (cytosol)
   Genes: WEEVI_RS10345 and WEEVI_RS10350 and WEEVI_RS04310

15. GTP:uridine 5'-phosphotransferase, EC 2.7.1.48
   GTP + Uridine ⇌ GDP + H+ + UMP  (cytosol)
   Genes: WEEVI_RS09335

16. ATP:uridine 5'-phosphotransferase, EC 2.7.1.48
   ATP + Uridine ⇌ ADP + H+ + UMP  (cytosol)
   Genes: WEEVI_RS09335

17. ITP:uridine 5'-phosphotransferase, EC 2.7.1.48
   ITP + Uridine ⇌ H+ + IDP + UMP  (cytosol)
   Genes: WEEVI_RS09335

18. ITP:cytidine 5'-phosphotransferase, EC 2.7.1.48
   ITP + Cytidine ⇌ CMP + H+ + IDP  (cytosol)
   Genes: WEEVI_RS06370

19. Cytidine aminohydrolase, EC 3.5.4.5
   H2O + H+ + Cytidine ⇌ NH3 + Uridine  (cytosol)
   Genes: WEEVI_RS07660

20. 5,10-Methylenetetrahydrofolate:dUMP C-methyltransferase, EC 2.1.1.45
   5-10-Methylenetetrahydrofolate + dUMP → dTMP + Dihydrofolate  (cytosol)
   Genes: WEEVI_RS00465 and WEEVI_RS06405

21. Thymidylate 5'-phosphohydrolase, EC 3.1.3.35, 3.1.3.5
   H2O + dTMP → Phosphate + Thymidine  (cytosol)
   Genes: WEEVI_RS10345 and WEEVI_RS10350 and WEEVI_RS04310

22. ATP:thymidine 5'-phosphotransferase, EC 2.7.1.21
   ATP + Thymidine ⇌ ADP + H+ + dTMP  (cytosol)
   Genes: WEEVI_RS05150

23. ATP:dTMP phosphotransferase, EC 2.7.4.12, 2.7.4.13, 2.7.4.9
   ATP + H+ + dTMP → ADP + dTDP  (cytosol)

24. ATP:dTDP phosphotransferase, EC 2.7.4.6
   ATP + dTDP ⇌ ADP + TTP  (cytosol)
   Genes: WEEVI_RS03230

25. ATP:CDP phosphotransferase, EC 2.7.4.6
   ATP + CDP ⇌ ADP + CTP  (cytosol)
   Genes: WEEVI_RS03230

26. UTP:ammonia ligase(ADP-forming), EC 6.3.4.2
   ATP + NH3 + UTP ⇌ ADP + Phosphate + CTP + 2 H+  (cytosol)
   Genes: WEEVI_RS02930

27. 2'-Deoxycytidine 5'-monophosphate phosphohydrolase, EC 3.1.3.-, 3.1.3.5
   H2O + dCMP → Phosphate + Deoxycytidine  (cytosol)
   Genes: WEEVI_RS10345 and WEEVI_RS10350 and WEEVI_RS04310

28. Deoxycytidine aminohydrolase, EC 3.5.4.14, 3.5.4.5
   H2O + H+ + Deoxycytidine → NH3 + Deoxyuridine  (cytosol)
   Genes: WEEVI_RS07660

29. Cytosine aminohydrolase, EC 3.5.4.1
   H2O + H+ + Cytosine → NH3 + Uracil  (cytosol)
   Genes: WEEVI_RS10245

30. dCMP aminohydrolase, EC 3.5.4.12
   H2O + H+ + dCMP → NH3 + dUMP  (cytosol)
   Genes: WEEVI_RS03940

31. Orotidine-5'-phosphate:diphosphate phospho-alpha-D-ribosyl-transferase, EC 2.4.2.10
   PRPP + Orotate → PPi + H+ + Orotidylic acid  (cytosol)
   Genes: WEEVI_RS06395

32. orotidine-5'-phosphate carboxy-lyase (UMP-forming), EC 4.1.1.23
   H+ + Orotidylic acid → CO2 + UMP  (cytosol)

33. Cytidine-5'-monophosphate phosphohydrolase, EC 3.1.3.5, 3.1.3.91
   H2O + CMP → Phosphate + Cytidine  (cytosol)
   Genes: WEEVI_RS10345 and WEEVI_RS04310 and WEEVI_RS10350

34. GTP:cytidine 5'-phosphotransferase, EC 2.7.1.-, 2.7.1.48
   GTP + Cytidine ⇌ GDP + CMP + H+  (cytosol)
   Genes: WEEVI_RS09335

35. ATP:cytidine 5'-phosphotransferase, EC 2.7.1.-, 2.7.1.213, 2.7.1.48
   ATP + Cytidine ⇌ ADP + CMP + H+  (cytosol)
   Genes: WEEVI_RS09335

36. UTP:cytidine 5'-phosphotransferase, EC 2.7.1.48
   UTP + Cytidine ⇌ UDP + CMP + H+  (cytosol)
   Genes: WEEVI_RS09335

37. 5-Methylcytosine aminohydrolase, EC 3.5.4.1
   H2O + H+ + 5-Methylcytosine → NH3 + Thymine  (cytosol)
   Genes: WEEVI_RS10245

38. hydrogen-carbonate:L-glutamine amido-ligase (ADP-forming, carbamate-phosphorylating), EC 6.3.5.5
   H2O + 2 ATP + L-Glutamine + H2CO3 → 2 ADP + Phosphate + L-Glutamate + 2 H+ + Carbamoylphosphate  (cytosol)
   Genes: WEEVI_RS01500 and WEEVI_RS01495

39. Carbamoyl-phosphate:L-aspartate carbamoyltransferase, EC 2.1.3.2
   L-Aspartate + Carbamoylphosphate → Phosphate + H+ + N-Carbamoyl-L-aspartate  (cytosol)

40. (S)-Dihydroorotate amidohydrolase, EC 3.5.2.3
   H+ + N-Carbamoyl-L-aspartate → H2O + S-Dihydroorotate  (cytosol)

41. ATP:UDP phosphotransferase, EC 2.7.4.6
   ATP + UDP ⇌ ADP + UTP  (cytosol)
   Genes: WEEVI_RS03230

42. UTP:L-glutamine amido-ligase (ADP-forming), EC 6.3.4.2
   H2O + ATP + L-Glutamine + UTP → ADP + Phosphate + L-Glutamate + CTP + 2 H+  (cytosol)
   Genes: WEEVI_RS02930

Genes: WEEVI_RS06370, WEEVI_RS03230, WEEVI_RS10345, WEEVI_RS10350, WEEVI_RS04310, WEEVI_RS10245, WEEVI_RS03940, WEEVI_RS06395, WEEVI_RS09335, WEEVI_RS05150, WEEVI_RS07950, WEEVI_RS02480, WEEVI_RS05745, WEEVI_RS02590, WEEVI_RS10305, WEEVI_RS04595, WEEVI_RS02930, WEEVI_RS01500, WEEVI_RS01495, WEEVI_RS07660, WEEVI_RS10380, WEEVI_RS00940, WEEVI_RS10385, WEEVI_RS00945, WEEVI_RS06960, WEEVI_RS08720, WEEVI_RS10115, WEEVI_RS05900, WEEVI_RS09255, WEEVI_RS06310, WEEVI_RS10230, WEEVI_RS00465, WEEVI_RS06405

Subsystem: Pyrimidine metabolism